Cardiolipin Biosynthesis CL(i-12:0/i-18:0/a-15:0/i-17:0)[rac] (SMP0523059)

Organism: Mus musculus
Category: Metabolite Pathway / Metabolic

Description
Cardiolipin (CL) is an important component of the inner mitochondrial membrane where it constitutes about 20% of the total lipid composition. It is essential for the optimal function of numerous enzymes that are involved in mitochondrial energy metabolism (Wikipedia). Cardiolipin biosynthesis occurs mainly in the mitochondria, but there also exists an alternative synthesis route for CDP-diacylglycerol that takes place in the endoplasmic reticulum. This second route may supplement this pathway. All membrane-localized enzymes are coloured dark green in the image. First, dihydroxyacetone phosphate (or glycerone phosphate) from glycolysis is used by the cytosolic enzyme glycerol-3-phosphate dehydrogenase [NAD(+)] to synthesize sn-glycerol 3-phosphate. Second, the mitochondrial outer membrane enzyme glycerol-3-phosphate acyltransferase esterifies an acyl-group to the sn-1 position of sn-glycerol 3-phosphate to form 1-acyl-sn-glycerol 3-phosphate (lysophosphatidic acid or LPA). Third, the enzyme 1-acyl-sn-glycerol-3-phosphate acyltransferase converts LPA into phosphatidic acid (PA or 1,2-diacyl-sn-glycerol 3-phosphate) by esterifying an acyl-group to the sn-2 position of the glycerol backbone. PA is then transferred to the inner mitochondrial membrane to continue cardiolipin synthesis. Fourth, magnesium-dependent phosphatidate cytidylyltransferase catalyzes the conversion of PA into CDP-diacylglycerol. Fifth, CDP-diacylglycerol--glycerol-3-phosphate 3-phosphatidyltransferase synthesizes phosphatidylglycerophosphate (PGP). Sixth, phosphatidylglycerophosphatase and protein-tyrosine phosphatase dephosphorylates PGP to form phosphatidylglycerol (PG). Last, cardiolipin synthase catalyzes the synthesis of cardiolipin by transferring a phosphatidyl group from a second CDP-diacylglycerol to PG. It requires a divalent metal cation cofactor.

References
PMID 3027100, PMID 3755721, PMID 3015943, PMID 1721057, PMID 16682971, PMID 16141072